SRR9220342.asm1 (Gibbons-Lab/2021_microbiome_course_data): Xylan Metabolism
Organism: an organism or community that the file does not name
4 reactions and 1 gene.
The model file names no subsystems; reactions are grouped by the subsystem or pathway that their identifiers have in BiGG, VMH, KEGG or MetaCyc, so a group may be only a fragment of its pathway.

reaction | equation | compartment | EC | gene rule | PMID
GLCURS1: Alpha-glucuronidase, de-branching xylan | H2O + Xylan (4 backbone units, 1 glcur side chain) <-> D-Glucuronate + Xylotetraose | cytosol | - | - | -
XYLOS1: Exo-xylosidase | 3 H2O + Xylotetraose <-> 4 D-Xylose | cytosol | - | k141_118_7 | -
XYLOS2: Exo-xylosidase | 2 H2O + Xylotriose <-> 3 D-Xylose | cytosol | - | k141_118_7 | -
XYLOS3: Exo-xylosidase | H2O + Xylobiose <-> 2 D-Xylose | cytosol | - | k141_118_7 | -